One subsystem of BPE_RA3 (Devlin-Moyer/macaw), a genome-scale metabolic model of an organism or community that the file does not name: 5 reactions and 3 genes.

1. undecaprenyl-diphosphate phosphohydrolase, EC 3.6.1.27
   H2O + di-trans,poly-cis-Undecaprenyl diphosphate → Orthophosphate + di-trans,poly-cis-Undecaprenyl phosphate  (system)
   Genes: BP1904

2. UDPMurAc(oyl-L-Ala-D-gamma-Glu-L-Lys-D-Ala-D-Ala):undecaprenyl-phosphate phospho-N-acetylmuramoyl-pentapeptide-transferase, EC 2.7.8.13
   UDPMurNAc(oyl-L-Ala-D-gamma-Glu-L-Lys-D-Ala-D-Ala) + di-trans,poly-cis-Undecaprenyl phosphate ⇌ UMP + MurAc(oyl-L-Ala-D-gamma-Glu-L-Lys-D-Ala-D-Ala)-diphospho-undecaprenol  (system)
   Genes: BP3026

3. UDP-N-acetyl-D-glucosamine:N-acetyl-alpha-D-muramyl(oyl-L-Ala-gamma-D-Glu-L-Lys-D-Ala-D-Ala)-diphosphoundecaprenol 4-beta-N-acetylglucosaminlytransferase, EC 2.4.1.227
   UDP-N-acetyl-alpha-D-glucosamine + MurAc(oyl-L-Ala-D-gamma-Glu-L-Lys-D-Ala-D-Ala)-diphospho-undecaprenol ⇌ UDP + Undecaprenyl-diphospho-N-acetylmuramoyl-(N-acetylglucosamine)-L-alanyl-gamma-D-glutamyl-L-lysyl-D-alanyl-D-alanine  (system)
   Genes: BP3023

4. UDP-N-acetylmuramoyl-L-alanyl-gamma-D-glutamyl-meso-2,6-diaminopimeloyl-D-alanyl-D-alanine:undecaprenyl-phosphate phospho-N-acetylmuramoyl-pentapeptide-transferase, EC 2.7.8.13
   UDP-N-acetylmuramoyl-L-alanyl-D-glutamyl-6-carboxy-L-lysyl-D-alanyl-D-alanine + di-trans,poly-cis-Undecaprenyl phosphate → UMP + Undecaprenyl-diphospho-N-acetylmuramoyl-L-alanyl-D-glutamyl-meso-2,6-diaminopimeloyl-D-alanyl-D-alanine  (system)
   Genes: BP3026

5. UDP-N-acetyl-D-glucosamine:undecaprenyl-diphospho-N-acetylmuramoyl-L-alanyl-gamma-D-glutamyl-meso-2,6-diaminopimeloyl-D-alanyl-D-alanine 4-beta-N-acetylglucosaminlytransferase, EC 2.4.1.227
   UDP-N-acetyl-alpha-D-glucosamine + Undecaprenyl-diphospho-N-acetylmuramoyl-L-alanyl-D-glutamyl-meso-2,6-diaminopimeloyl-D-alanyl-D-alanine → UDP + Undecaprenyl-diphospho-N-acetylmuramoyl-(N-acetylglucosamine)-L-alanyl-D-glutamyl-meso-2,6-diaminopimeloyl-D-alanyl-D-alanine  (system)
   Genes: BP3023

Subsystem: Peptidoglycan biosynthesis